Biosynthesis of unsaturated fatty acids - Alteromonas sp. D210916BOD_24
KEGG pathway altd01040
Organism: Alteromonas sp. D210916BOD_24 (Prokaryotes > Bacteria > other Gammaproteobacteria > Alteromonas)
Projected from a reference pathway through KEGG orthologs, so not all of it need apply to this organism.
Only part of this genome's gene assignments is listed here.
Class: Metabolism > Lipid metabolism

[Reactions]
* Palmitoyl-CoA => Hexadecanoic acid. Palmitoyl-CoA + H2O <=> CoA + Hexadecanoic acid (R01274, EC 3.1.2.20). Catalysed by acyl-CoA thioesterase II: tesB (D210916_14950).
